Nostoc-punctiforme (paromita98/RECONSTRUCTION-OF-GENOME-SCALE-METABOLIC-MODEL): protocatechuate degradation I (meta-cleavage pathway)
Organism: Nostoc punctiforme
3 reactions and 3 genes.

1. oxaloacetate carboxy-lyase (pyruvate-forming), EC 1.1.1.38
   H+ + Oxaloacetate => CO2 + Pyruvate  (cytosol)
   Genes: NC_010628_1_1214588_1215763
   KEGG R00217; MetaNetX MNXR102097

2. D-4-Hydroxy-2-oxoglutarate glyoxylate-lyase, EC 4.1.2.55, 4.1.2.14
   (2R)-2-hydroxy-4-oxopentanedioate <=> Pyruvate + Glyoxalate  (cytosol)

3. 5-carboxymethyl-2-hydroxymuconic-semialdehyde:NAD+ oxidoreductase, EC 1.2.1.60
   H2O + NAD + 5-Carboxymethyl-2-hydroxymuconic semialdehyde <=> 2 H+ + NADH + 5-Carboxymethyl-2-hydroxymuconate  (cytosol)
   Genes: NC_010628_1_1438451_1439875 or NC_010628_1_6551287_6552795
   KEGG R04418; MetaNetX MNXR94997